One subsystem of Lactobacillus antri DSM 16041 (Tjmoutinho/Lactobacillus), a genome-scale metabolic model of Limosilactobacillus antri DSM 16041: 6 reactions and 3 genes.
The model file names no subsystems; reactions are grouped by the subsystem or pathway that their identifiers have in BiGG, VMH, KEGG or MetaCyc, so a group may be only a fragment of its pathway.

1. D-erythrose 4-phosphate:NAD+ oxidoreductase, EC 1.2.1.72
   H2O + NAD + D-Erythrose4-phosphate => NADH + 2 H+ + 4-Phosphoerythronate  (cytosol)
   Genes: 525309_._8_._peg_._901

2. ATP:pyridoxal 5'-phosphotransferase, EC 2.7.1.35
   ATP + Pyridoxal <=> ADP + Pyridoxal phosphate + H+  (cytosol)
   Genes: 525309_._8_._peg_._1703

3. ATP:pyridoxine 5'-phosphotransferase, EC 2.7.1.-, 2.7.1.35
   ATP + Pyridoxol <=> ADP + H+ + Pyridoxine phosphate  (cytosol)
   Genes: 525309_._8_._peg_._1703

4. ATP:pyridoxal 5'-phosphotransferase, EC 2.7.1.35
   ATP + PM <=> ADP + H+ + Pyridoxamine phosphate  (cytosol)
   Genes: 525309_._8_._peg_._1703

5. O-Phospho-4-hydroxy-L-threonine:2-oxoglutarate aminotransferase, EC 2.6.1.52
   2-Oxoglutarate + 4-(Phosphonooxy)-threonine <=> L-Glutamate + 2-Oxo-3-hydroxy-4-phosphobutanoate  (cytosol)
   Genes: 525309_._8_._peg_._1277

6. Pyridoxal 5-phosphate synthase
   L-Glutamine + Glyceraldehyde3-phosphate + D-Ribulose5-phosphate => 3 H2O + Phosphate + Pyridoxal phosphate + L-Glutamate + H+  (cytosol)

Subsystem: Vitamin B6 metabolism